Biosynthesis of secondary metabolites - Bacillus inaquosorum (part 2 of 3)
KEGG pathway biq01110
Organism: Bacillus inaquosorum (Prokaryotes > Bacteria > Bacilli > Bacillus)
Genes are placed on KEGG's reference pathway by orthology. The organism may not use every step.

## Lysine biosynthesis, DAP aminotransferase pathway, aspartate => lysine (module M00527, partly present)
4) (2S,4S)-4-Hydroxy-2,3,4,5-tetrahydrodipicolinate <=> 2,3,4,5-Tetrahydrodipicolinate. 2,3,4,5-Tetrahydrodipicolinate + NAD+ + H2O <=> (2S,4S)-4-Hydroxy-2,3,4,5-tetrahydrodipicolinate + NADH + H+ (R04198, EC 1.17.1.8). Catalysed by 4-hydroxy-tetrahydrodipicolinate reductase: AN935_10950. Alternatively: 2,3,4,5-Tetrahydrodipicolinate + NADP+ + H2O <=> (2S,4S)-4-Hydroxy-2,3,4,5-tetrahydrodipicolinate + NADPH + H+ (R04199, EC 1.17.1.8). Catalysed by 4-hydroxy-tetrahydrodipicolinate reductase: AN935_10950.
5) 2,3,4,5-Tetrahydrodipicolinate <=> LL-2,6-Diaminoheptanedioate. Reaction R07613. No gene is listed for this step.
6) LL-2,6-Diaminoheptanedioate <=> meso-2,6-Diaminoheptanedioate (R02735, EC 5.1.1.7). Catalysed by diaminopimelate epimerase: AN935_16140.
7) meso-2,6-Diaminoheptanedioate <=> L-Lysine. meso-2,6-Diaminoheptanedioate <=> L-Lysine + CO2 (R00451, EC 4.1.1.20). Catalysed by diaminopimelate decarboxylase: AN935_11515.

## Tryptophan biosynthesis, chorismate => tryptophan (module M00023, partly present)
1) Chorismate <=> Anthranilate. Chorismate + Ammonia <=> Anthranilate + Pyruvate + H2O (R00985, EC 4.1.3.27). Catalysed by anthranilate synthase component I: AN935_11045. Alternatively: Chorismate + L-Glutamine <=> Anthranilate + Pyruvate + L-Glutamate (R00986, EC 4.1.3.27). Catalysed by anthranilate synthase component I: AN935_11045.
2) Anthranilate <=> N-(5-Phospho-D-ribosyl)anthranilate. N-(5-Phospho-D-ribosyl)anthranilate + Diphosphate <=> Anthranilate + 5-Phospho-alpha-D-ribose 1-diphosphate (R01073, EC 2.4.2.18). Catalysed by anthranilate phosphoribosyltransferase: trpD (AN935_11040).
3) N-(5-Phospho-D-ribosyl)anthranilate <=> 1-(2-Carboxyphenylamino)-1-deoxy-D-ribulose 5-phosphate (R03509, EC 5.3.1.24). Catalysed by phosphoribosylanthranilate isomerase: AN935_11030.
4) 1-(2-Carboxyphenylamino)-1-deoxy-D-ribulose 5-phosphate <=> Indoleglycerol phosphate. 1-(2-Carboxyphenylamino)-1-deoxy-D-ribulose 5-phosphate <=> Indoleglycerol phosphate + CO2 + H2O (R03508, EC 4.1.1.48). Catalysed by indole-3-glycerol phosphate synthase: AN935_11035.
5) Indoleglycerol phosphate <=> L-Tryptophan. L-Serine + Indoleglycerol phosphate <=> L-Tryptophan + D-Glyceraldehyde 3-phosphate + H2O (R02722, EC 4.2.1.20). Catalysed by tryptophan synthase alpha chain: AN935_11020; tryptophan synthase beta chain: AN935_11025.

## Ornithine-ammonia cycle (module M00978, partly present)
1) Ammonia <=> L-Glutamine. ATP + L-Glutamate + Ammonia <=> ADP + Orthophosphate + L-Glutamine (R00253, EC 6.3.1.2). Catalysed by glutamine synthetase: AN935_09035.
2) L-Glutamine <=> Carbamoyl phosphate. 2 ATP + L-Glutamine + HCO3- + H2O <=> 2 ADP + Orthophosphate + L-Glutamate + Carbamoyl phosphate (R00575, EC 6.3.5.5). Catalysed by carbamoyl-phosphate synthase large subunit: AN935_05835, AN935_08110; carbamoyl-phosphate synthase small subunit: AN935_05830, AN935_08105.
3) Carbamoyl phosphate <=> L-Citrulline. Carbamoyl phosphate + L-Ornithine <=> Orthophosphate + L-Citrulline (R01398, EC 2.1.3.3). Catalysed by ornithine carbamoyltransferase: AN935_05840.
4) L-Citrulline <=> N-(L-Arginino)succinate. ATP + L-Citrulline + L-Aspartate <=> AMP + Diphosphate + N-(L-Arginino)succinate (R01954, EC 6.3.4.5). Catalysed by argininosuccinate synthase: AN935_14750.
5) N-(L-Arginino)succinate <=> L-Arginine. N-(L-Arginino)succinate <=> Fumarate + L-Arginine (R01086, EC 4.3.2.1). Catalysed by argininosuccinate lyase: AN935_14745.
6) L-Arginine <=> CO2 + Ammonia. Reaction R13308. No gene is listed for this step.

## Glyoxylate cycle (module M00012, partly present)
1) Acetyl-CoA + Oxaloacetate <=> Citrate. Citrate + CoA <=> Acetyl-CoA + H2O + Oxaloacetate (R00351, EC 2.3.3.1, 2.3.3.5). Catalysed by citrate synthase: AN935_04935, AN935_11920; 2-methylcitrate synthase: AN935_14580.
2) Citrate <=> cis-Aconitate. Citrate <=> cis-Aconitate + H2O (R01325, EC 4.2.1.3). Catalysed by aconitate hydratase A / 2-methylisocitrate dehydratase: AN935_09370.
3) cis-Aconitate <=> Isocitrate. Isocitrate <=> cis-Aconitate + H2O (R01900, EC 4.2.1.3). Catalysed by aconitate hydratase A / 2-methylisocitrate dehydratase: AN935_09370.
4) Isocitrate <=> Glyoxylate. Reaction R00479. No gene is listed for this step.
5) Acetyl-CoA + Glyoxylate => (S)-Malate. Reaction R00472 or R00473 then R10612. No gene is listed for this step.
6) (S)-Malate <=> Oxaloacetate. (S)-Malate + NAD+ <=> Oxaloacetate + NADH + H+ (R00342, EC 1.1.1.37). Catalysed by malate dehydrogenase: AN935_14570.

## Phenylalanine biosynthesis, chorismate => phenylpyruvate => phenylalanine (module M00024, partly present)
1) Chorismate <=> Prephenate (R01715, EC 5.4.99.5). Catalysed by chorismate mutase: AN935_11050; chorismate mutase: AN935_13665; 3-deoxy-7-phosphoheptulonate synthase / chorismate mutase: AN935_14905.
2) Prephenate <=> Phenylpyruvate. Prephenate <=> Phenylpyruvate + H2O + CO2 (R01373, EC 4.2.1.51). Catalysed by prephenate dehydratase: AN935_13660.
3) Phenylpyruvate <=> L-Phenylalanine. L-Phenylalanine + 2-Oxoglutarate <=> Phenylpyruvate + L-Glutamate (R00694, EC 2.6.1.1, 2.6.1.9). Catalysed by aspartate aminotransferase: AN935_10890; histidinol-phosphate aminotransferase: AN935_11015; aspartate aminotransferase: AN935_05010.

## Trehalose biosynthesis, D-glucose-1P => trehalose (module M00565, partly present)
1) D-Glucose 1-phosphate <=> ADP-glucose. ATP + D-Glucose 1-phosphate <=> Diphosphate + ADP-glucose (R00948, EC 2.7.7.27). Catalysed by glucose-1-phosphate adenylyltransferase: AN935_15465, glgC (AN935_15470).
2) ADP-glucose <=> Amylose. ADP-glucose + Amylose <=> ADP + Amylose (R02421, EC 2.4.1.21). Catalysed by starch synthase: AN935_15460.
3) Amylose <=> Starch (R02110, EC 2.4.1.18). Catalysed by 1,4-alpha-glucan branching enzyme: AN935_15475.
4) Starch <=> Maltodextrin. Reaction R11261. No gene is listed for this step.
5) Maltodextrin <=> 1-alpha-D-[(1->4)-alpha-D-Glucosyl](n-1)-alpha-D-glucopyranoside. Reaction R01824. No gene is listed for this step.
6) 1-alpha-D-[(1->4)-alpha-D-Glucosyl](n-1)-alpha-D-glucopyranoside <=> alpha,alpha-Trehalose. Reaction R11256. No gene is listed for this step.

## Further reactions
3-Oxo-OPC8-CoA <=> OPC6-CoA. OPC6-CoA + Acetyl-CoA <=> CoA + 3-Oxo-OPC8-CoA (R07891, EC 2.3.1.16). Catalysed by acetyl-CoA acyltransferase: AN935_16495.
3-Oxo-OPC6-CoA <=> OPC4-CoA. OPC4-CoA + Acetyl-CoA <=> CoA + 3-Oxo-OPC6-CoA (R07895, EC 2.3.1.16). Catalysed by acetyl-CoA acyltransferase: AN935_16495.
3-Oxo-OPC4-CoA <=> (+)-7-Isojasmonic acid CoA. (+)-7-Isojasmonic acid CoA + Acetyl-CoA <=> CoA + 3-Oxo-OPC4-CoA (R07899, EC 2.3.1.16). Catalysed by acetyl-CoA acyltransferase: AN935_16495.
Geranylgeranyl diphosphate <=> Prephytoene diphosphate. 2 Geranylgeranyl diphosphate <=> Diphosphate + Prephytoene diphosphate (R02065, EC 2.5.1.32). Catalysed by 15-cis-phytoene synthase: AN935_05605.
Prephytoene diphosphate <=> 15-cis-Phytoene. Prephytoene diphosphate <=> Diphosphate + 15-cis-Phytoene (R04218, EC 2.5.1.32). Catalysed by 15-cis-phytoene synthase: AN935_05605.
Acetyl-CoA <=> Acetoacetyl-CoA. 2 Acetyl-CoA <=> CoA + Acetoacetyl-CoA (R00238, EC 2.3.1.16, 2.3.1.9). Catalysed by acetyl-CoA C-acetyltransferase: AN935_05400, AN935_11935; acetyl-CoA acyltransferase: AN935_16495.
trans-Anhydromevalonate 5-phosphate <=> Isopentenyl phosphate. trans-Anhydromevalonate 5-phosphate <=> Isopentenyl phosphate + CO2 (R12895, EC 4.1.1.126). Catalysed by flavin prenyltransferase: AN935_01875.
Glycolate + Oxygen <=> Glyoxylate + Hydrogen peroxide (R00475, EC 1.1.3.15). Catalysed by glycolate dehydrogenase FAD-linked subunit: AN935_14335; glycolate dehydrogenase iron-sulfur subunit: AN935_14340.
Hydrogen peroxide <=> Oxygen. 2 Hydrogen peroxide <=> Oxygen + 2 H2O (R00009, EC 1.11.1.6). Catalysed by catalase: AN935_04605, AN935_19565, AN935_19775.
Glycine <=> L-Serine. 5,10-Methylenetetrahydrofolate + Glycine + H2O <=> Tetrahydrofolate + L-Serine (R00945, EC 2.1.2.1). Catalysed by glycine hydroxymethyltransferase: AN935_18675.
Hydroxypyruvate <=> D-Glycerate. D-Glycerate + NAD+ <=> Hydroxypyruvate + NADH + H+ (R01388, EC 1.1.1.81). Catalysed by glyoxylate/hydroxypyruvate/2-ketogluconate reductase: AN935_17445.
Hydroxypyruvate <=> D-Glycerate. D-Glycerate + NADP+ <=> Hydroxypyruvate + NADPH + H+ (R01392, EC 1.1.1.79, 1.1.1.81). Catalysed by glyoxylate/hydroxypyruvate/2-ketogluconate reductase: AN935_17445.
Glycine <=> Ammonia. Glycine + Tetrahydrofolate + NAD+ <=> 5,10-Methylenetetrahydrofolate + Ammonia + CO2 + NADH + H+ (R01221, EC 1.4.1.27). Catalysed by glycine cleavage system P protein (glycine dehydrogenase) subunit 1: AN935_12145; glycine cleavage system P protein (glycine dehydrogenase) subunit 2: AN935_12140; dihydrolipoyl dehydrogenase: acoL (AN935_04205), AN935_07625, AN935_11880; glycine cleavage system T protein (aminomethyltransferase): AN935_12150; glycine cleavage system H protein: AN935_16480.
4-Hydroxy-3-polyprenylbenzoate <=> 2-Polyprenylphenol. 2-Polyprenylphenol + CO2 <=> 4-Hydroxy-3-polyprenylbenzoate (R04985, EC 4.1.1.98). Catalysed by flavin prenyltransferase: AN935_01875.
2-Methoxy-6-all-trans-polyprenyl-1,4-benzoquinol <=> 5-Methoxy-2-methyl-3-(all-trans-polyprenyl)benzene-1,4-diol. S-Adenosyl-L-methionine + 2-Methoxy-6-all-trans-polyprenyl-1,4-benzoquinol <=> S-Adenosyl-L-homocysteine + 5-Methoxy-2-methyl-3-(all-trans-polyprenyl)benzene-1,4-diol (R09737, EC 2.1.1.201). Catalysed by demethylmenaquinone methyltransferase / 2-methoxy-6-polyprenyl-1,4-benzoquinol methylase: AN935_11080.
D-Fructose 6-phosphate <=> D-Mannose 6-phosphate. D-Mannose 6-phosphate <=> D-Fructose 6-phosphate (R00772, EC 5.3.1.8). Catalysed by mannose-6-phosphate isomerase: AN935_03045, AN935_06220, AN935_18050.
Anthraniloyl-CoA <=> 2-Methylquinolin-4-ol. Anthraniloyl-CoA + 2 Malonyl-CoA <=> 2-Methylquinolin-4-ol + 3 CO2 + 3 CoA (R12049, EC 2.3.1.-). Catalysed by acyl carrier protein: AN935_08310.
Indoleglycerol phosphate <=> Indole. Indoleglycerol phosphate <=> Indole + D-Glyceraldehyde 3-phosphate (R02340, EC 4.2.1.20). Catalysed by tryptophan synthase alpha chain: AN935_11020; tryptophan synthase beta chain: AN935_11025.
L-Methionine <=> S-Adenosyl-L-methionine. Orthophosphate + Diphosphate + S-Adenosyl-L-methionine <=> ATP + L-Methionine + H2O (R00177, EC 2.5.1.6). Catalysed by S-adenosylmethionine synthetase: AN935_15300.
L-4-Hydroxyphenylglycine + L-Arginine + L-Serine <=> Nocardicin G. 5 ATP + 3 L-4-Hydroxyphenylglycine + L-Arginine + L-Serine + H2O <=> 5 AMP + 5 Diphosphate + Nocardicin G + L-4-Hydroxyphenylglycyl-L-arginine (R10880). Catalysed by MbtH protein: AN935_16030.
Fe-coproporphyrin III <=> Heme. Fe-coproporphyrin III + 2 Hydrogen peroxide <=> Heme + 2 CO2 + 4 H2O (R11522, EC 1.3.98.5). Catalysed by hydrogen peroxide-dependent heme synthase: AN935_19080.
L-Arogenate <=> L-Phenylalanine. L-Arogenate <=> L-Phenylalanine + H2O + CO2 (R00691, EC 4.2.1.51). Catalysed by prephenate dehydratase: AN935_13660.
trans,trans-Farnesyl diphosphate <=> di-trans,poly-cis-Undecaprenyl diphosphate. trans,trans-Farnesyl diphosphate + 8 Isopentenyl diphosphate <=> di-trans,poly-cis-Undecaprenyl diphosphate + 8 Diphosphate (R06447, EC 2.5.1.31). Catalysed by undecaprenyl diphosphate synthase: AN935_08620.
trans,trans-Farnesyl diphosphate <=> all-trans-Heptaprenyl diphosphate. trans,trans-Farnesyl diphosphate + 4 Isopentenyl diphosphate <=> all-trans-Heptaprenyl diphosphate + 4 Diphosphate (R09247, EC 2.5.1.30). Catalysed by heptaprenyl diphosphate synthase component 1: AN935_11085; heptaprenyl diphosphate synthase component 2: AN935_11075.
Acyl-carrier protein + Malonyl-CoA <=> Malonyl-[acyl-carrier protein]. Malonyl-CoA + Acyl-carrier protein <=> CoA + Malonyl-[acyl-carrier protein] (R01626, EC 2.3.1.39). Catalysed by [acyl-carrier-protein] S-malonyltransferase: AN935_08300, AN935_09475.
Acetyl-CoA <=> Malonyl-CoA. ATP + Acetyl-CoA + HCO3- <=> ADP + Orthophosphate + Malonyl-CoA (R00742, EC 6.4.1.2). Catalysed by acetyl-CoA carboxylase, biotin carboxylase subunit: AN935_09520, AN935_12035; acetyl-CoA carboxylase carboxyl transferase subunit alpha: AN935_14610; acetyl-CoA carboxylase carboxyl transferase subunit beta: AN935_14615; acetyl-CoA carboxylase biotin carboxyl carrier protein: AN935_09515, AN935_12040.
Acetaldehyde <=> Acetate. Acetaldehyde + NAD+ + H2O <=> Acetate + NADH + H+ (R00710, EC 1.2.1.3). Catalysed by aldehyde dehydrogenase (NAD+): AN935_10235, AN935_19215, AN935_19665, AN935_20295.
Acetate <=> Acetyl-CoA. ATP + Acetate + CoA <=> AMP + Diphosphate + Acetyl-CoA (R00235, EC 6.2.1.1). Catalysed by acetyl-CoA synthetase: AN935_14805, AN935_14870.
Propanoyl-CoA + Acetyl-CoA <=> 2-Methylacetoacetyl-CoA. Propanoyl-CoA + Acetyl-CoA <=> CoA + 2-Methylacetoacetyl-CoA (R00927, EC 2.3.1.16). Catalysed by acetyl-CoA acyltransferase: AN935_16495.
Malonyl-CoA <=> Dodecanoyl-[acyl-carrier protein]. Malonyl-CoA + Acetyl-CoA <=> Dodecanoyl-[acyl-carrier protein] (R11671). Catalysed by 3-oxoacyl-[acyl-carrier protein] reductase: AN935_02920, AN935_06200, AN935_08305, fabG (AN935_08790), fabG (AN935_14735), AN935_16540, AN935_16915; enoyl-[acyl-carrier protein] reductase I: AN935_06085; [acyl-carrier-protein] S-malonyltransferase: AN935_08300, AN935_09475.
L-Aspartate <=> Oxaloacetate. L-Aspartate + 2-Oxoglutarate <=> Oxaloacetate + L-Glutamate (R00355, EC 2.6.1.1). Catalysed by aspartate aminotransferase: AN935_10890; aspartate aminotransferase: AN935_05010.
Oxaloacetate <=> Phosphoenolpyruvate. ATP + Oxaloacetate <=> ADP + Phosphoenolpyruvate + CO2 (R00341, EC 4.1.1.49). Catalysed by phosphoenolpyruvate carboxykinase (ATP): AN935_15305.
Glycerone phosphate <=> sn-Glycerol 1-phosphate. sn-Glycerol 1-phosphate + NAD+ <=> Glycerone phosphate + NADH + H+ (R05679, EC 1.1.1.261). Catalysed by glycerol-1-phosphate dehydrogenase [NAD(P)+]: AN935_14390.
sn-Glycerol 1-phosphate <=> Heptaprenylglyceryl phosphate. sn-Glycerol 1-phosphate + all-trans-Heptaprenyl diphosphate <=> Heptaprenylglyceryl phosphate + Diphosphate (R12699, EC 2.5.1.-). Catalysed by heptaprenylglyceryl phosphate synthase: AN935_03390.
Heptaprenylglycerol <=> Diacetylheptaprenylglycerol. Heptaprenylglycerol + 2 Acetyl-CoA <=> Diacetylheptaprenylglycerol + 2 CoA (R12701, EC 2.3.1.-). Catalysed by heptaprenylglycerol acetyltransferase: AN935_17590.
Glycerone phosphate <=> sn-Glycerol 1-phosphate. sn-Glycerol 1-phosphate + NADP+ <=> Glycerone phosphate + NADPH + H+ (R05680, EC 1.1.1.261). Catalysed by glycerol-1-phosphate dehydrogenase [NAD(P)+]: AN935_14390.
Pyruvate <=> Phosphoenolpyruvate. ATP + Pyruvate <=> ADP + Phosphoenolpyruvate (R00200, EC 2.7.1.40). Catalysed by pyruvate kinase: AN935_14600.
Pyruvate <=> Acetyl-CoA. Pyruvate + CoA + NAD+ <=> Acetyl-CoA + CO2 + NADH + H+ (R00209, EC 1.2.1.104). Catalysed by pyruvate dehydrogenase E1 component subunit alpha: AN935_07610; pyruvate dehydrogenase E1 component subunit beta: AN935_07615; dihydrolipoyl dehydrogenase: acoL, AN935_07625, AN935_11880; pyruvate dehydrogenase E2 component (dihydrolipoyllysine-residue acetyltransferase): AN935_04200, AN935_07620.
4-Coumarate <=> 4-Hydroxystyrene. 4-Coumarate <=> 4-Hydroxystyrene + CO2 (R02952, EC 4.1.1.102). Catalysed by flavin prenyltransferase: AN935_01875.
L-Tyrosine <=> 3-(4-Hydroxyphenyl)pyruvate. L-Tyrosine + H2O + Oxygen <=> 3-(4-Hydroxyphenyl)pyruvate + Ammonia + Hydrogen peroxide (R00729, EC 1.4.3.2). Catalysed by L-amino-acid oxidase: AN935_09885.
L-Tyrosine <=> 3-(4-Hydroxyphenyl)pyruvate. L-Tyrosine + 2-Oxoglutarate <=> 3-(4-Hydroxyphenyl)pyruvate + L-Glutamate (R00734, EC 2.6.1.1, 2.6.1.9). Catalysed by aspartate aminotransferase: AN935_10890; histidinol-phosphate aminotransferase: AN935_11015; aspartate aminotransferase: AN935_05010.
Dimethylallyl diphosphate <=> tRNA containing 6-isopentenyladenosine. Dimethylallyl diphosphate + tRNA adenine <=> Diphosphate + tRNA containing 6-isopentenyladenosine (R01122, EC 2.5.1.75). Catalysed by tRNA dimethylallyltransferase: AN935_08965.
Dimethylallyl diphosphate <=> 1-Hydroxy-2-methyl-2-butenyl 4-diphosphate. Dimethylallyl diphosphate + 2 Oxidized ferredoxin + H2O <=> 1-Hydroxy-2-methyl-2-butenyl 4-diphosphate + 2 Reduced ferredoxin + 2 H+ (R08210, EC 1.17.7.4). Catalysed by 4-hydroxy-3-methylbut-2-en-1-yl diphosphate reductase: AN935_12455.
Menaquinone <=> Menaquinol. Menaquinone + H+ + NADH <=> Menaquinol + NAD+ (R02964, EC 1.6.5.2). Catalysed by NAD(P)H dehydrogenase (quinone): AN935_04720.
Isochorismate <=> (2S,3S)-2,3-Dihydro-2,3-dihydroxybenzoate. Isochorismate + H2O <=> (2S,3S)-2,3-Dihydro-2,3-dihydroxybenzoate + Pyruvate (R03037, EC 3.3.2.1). Catalysed by bifunctional isochorismate lyase / aryl carrier protein: AN935_16040.
(2S,3S)-2,3-Dihydro-2,3-dihydroxybenzoate <=> 2,3-Dihydroxybenzoate. (2S,3S)-2,3-Dihydro-2,3-dihydroxybenzoate + NAD+ <=> 2,3-Dihydroxybenzoate + NADH + H+ (R01505, EC 1.3.1.28). Catalysed by 2,3-dihydro-2,3-dihydroxybenzoate dehydrogenase: AN935_16055.
2,3-Dihydroxybenzoate <=> Enterochelin. 6 ATP + 3 2,3-Dihydroxybenzoate + 3 L-Serine <=> Enterochelin + 6 AMP + 6 Diphosphate (R07644, EC 6.3.2.14). Catalysed by bifunctional isochorismate lyase / aryl carrier protein: AN935_16040; 2,3-dihydroxybenzoate---[aryl-carrier protein] ligase: entE (AN935_16045).
Phylloquinol <=> Phylloquinone. Phylloquinone + NADH + H+ <=> Phylloquinol + NAD+ (R03816, EC 1.6.5.2). Catalysed by NAD(P)H dehydrogenase (quinone): AN935_04720.
(S)-2-Acetolactate <=> (R)-Acetoin. (S)-2-Acetolactate <=> (R)-Acetoin + CO2 (R02948, EC 4.1.1.5). Catalysed by acetolactate decarboxylase: AN935_18160.
L-Valine <=> 3-Methyl-2-oxobutanoic acid. L-Valine + H2O + NAD+ <=> 3-Methyl-2-oxobutanoic acid + Ammonia + NADH + H+ (R01434, EC 1.4.1.9). Catalysed by leucine dehydrogenase: AN935_11890.
L-Isoleucine <=> (S)-3-Methyl-2-oxopentanoic acid. L-Isoleucine + NAD+ + H2O <=> (S)-3-Methyl-2-oxopentanoic acid + Ammonia + NADH + H+ (R02196, EC 1.4.1.9). Catalysed by leucine dehydrogenase: AN935_11890.
2-Oxoglutarate <=> Succinyl-CoA. 2-Oxoglutarate + CoA + NAD+ <=> Succinyl-CoA + CO2 + NADH + H+ (R08549, EC 1.2.1.105). Catalysed by 2-oxoglutarate dehydrogenase E1 component: AN935_10265; dihydrolipoyl dehydrogenase: acoL, AN935_07625, AN935_11880; 2-oxoglutarate dehydrogenase E2 component (dihydrolipoamide succinyltransferase): AN935_10260.
L-Glutamate <=> 2-Oxoglutarate. 2 L-Glutamate + NADP+ <=> L-Glutamine + 2-Oxoglutarate + NADPH + H+ (R00114, EC 1.4.1.13). Catalysed by glutamate synthase (NADPH) large chain: AN935_09625; glutamate synthase (NADPH) small chain: AN935_09620.
L-Glutamate <=> L-Glutamyl 5-phosphate. ATP + L-Glutamate <=> ADP + L-Glutamyl 5-phosphate (R00239, EC 2.7.2.11). Catalysed by glutamate 5-kinase: AN935_06825, AN935_09635.
L-Glutamate <=> N-Acetyl-L-glutamate. Acetyl-CoA + L-Glutamate <=> CoA + N-Acetyl-L-glutamate (R00259, EC 2.3.1.1). Catalysed by glutamate N-acetyltransferase / amino-acid N-acetyltransferase: AN935_05815.
N-Acetyl-L-glutamate <=> N-Acetyl-L-glutamate 5-phosphate. ATP + N-Acetyl-L-glutamate <=> ADP + N-Acetyl-L-glutamate 5-phosphate (R02649, EC 2.7.2.8). Catalysed by acetylglutamate kinase: AN935_05820.
Uroporphyrinogen I <=> Coproporphyrinogen I. Uroporphyrinogen I <=> Coproporphyrinogen I + 4 CO2 (R04972, EC 4.1.1.37). Catalysed by uroporphyrinogen decarboxylase: AN935_05280.
Coproporphyrinogen III <=> Coproporphyrin III. Coproporphyrinogen III + 3 Oxygen <=> Coproporphyrin III + 3 Hydrogen peroxide (R04178, EC 1.3.3.15). Catalysed by protoporphyrinogen/coproporphyrinogen III oxidase: AN935_05290.
Heme <=> Heme O. Heme + H2O + trans,trans-Farnesyl diphosphate <=> Heme O + Diphosphate (R07411, EC 2.5.1.141). Catalysed by heme o synthase: AN935_06260, AN935_07775.
Heme O <=> Heme A. Heme O + H2O + 2 Acceptor <=> Heme A + 2 Reduced acceptor (R07412, EC 1.17.99.9). Catalysed by heme a synthase: AN935_07770.
Heme <=> 5-Oxo-delta-bilirubin. Heme + 5 Reduced acceptor + 4 Oxygen <=> 5-Oxo-delta-bilirubin + Fe2+ + Formaldehyde + 5 Acceptor + 4 H2O (R10468, EC 1.14.99.48). Catalysed by heme oxygenase (staphylobilin-producing): AN935_03760.
3-Phospho-D-glycerate <=> 3-Phospho-D-glyceroyl phosphate. ATP + 3-Phospho-D-glycerate <=> ADP + 3-Phospho-D-glyceroyl phosphate (R01512, EC 2.7.2.3). Catalysed by phosphoglycerate kinase: pgk (AN935_17070).
3-Phospho-D-glycerate <=> 3-Phosphonooxypyruvate. 3-Phospho-D-glycerate + NAD+ <=> 3-Phosphonooxypyruvate + NADH + H+ (R01513, EC 1.1.1.95). Catalysed by D-3-phosphoglycerate dehydrogenase / 2-oxoglutarate reductase: AN935_09680, AN935_11245.
L-Serine <=> Pyruvate. L-Serine <=> Pyruvate + Ammonia (R00220, EC 4.3.1.17, 4.3.1.19). Catalysed by L-serine dehydratase: AN935_08275, AN935_08280; threonine dehydratase: AN935_10580.
L-Serine <=> O-Phospho-L-serine. O-Phospho-L-serine + H2O <=> L-Serine + Orthophosphate (R00582, EC 3.1.3.3). Catalysed by phosphoserine phosphatase: AN935_14475.
O-Phospho-L-serine <=> 3-Phosphonooxypyruvate. O-Phospho-L-serine + 2-Oxoglutarate <=> 3-Phosphonooxypyruvate + L-Glutamate (R04173, EC 2.6.1.52). Catalysed by phosphoserine aminotransferase: AN935_05230.
L-Cystathionine <=> L-Cysteine. L-Cystathionine + H2O <=> L-Cysteine + Ammonia + 2-Oxobutanoate (R01001, EC 4.4.1.1). Catalysed by cystathionine gamma-lyase / homocysteine desulfhydrase: AN935_13310.
L-Cystathionine <=> L-Homocysteine. L-Cystathionine + H2O <=> L-Homocysteine + Ammonia + Pyruvate (R01286, EC 4.4.1.13). Catalysed by cysteine-S-conjugate beta-lyase: AN935_06175; cysteine-S-conjugate beta-lyase: AN935_15775.
L-Homocysteine <=> L-Methionine. 5-Methyltetrahydrofolate + L-Homocysteine <=> Tetrahydrofolate + L-Methionine (R00946, EC 2.1.1.13). Catalysed by methionine synthase / methylenetetrahydrofolate reductase (NADH): AN935_05705.
2-(2'-Methylthio)ethylmalic acid <=> 3-(2'-Methylthio)ethylmalic acid (R08620, EC 4.2.1.170). Catalysed by 3-isopropylmalate/(R)-2-methylmalate dehydratase large subunit: AN935_14115.
2-Oxo-5-methylthiopentanoic acid <=> Homomethionine. 2-Oxo-5-methylthiopentanoic acid + L-Amino acid <=> Homomethionine + 2-Oxo acid (R08622, EC 2.6.1.-). Catalysed by branched-chain amino acid aminotransferase: AN935_01220, AN935_19525.
L-Homocysteine <=> L-Methionine. 5-Methyltetrahydropteroyltri-L-glutamate + L-Homocysteine <=> Tetrahydropteroyltri-L-glutamate + L-Methionine (R04405, EC 2.1.1.14). Catalysed by 5-methyltetrahydropteroyltriglutamate--homocysteine methyltransferase: AN935_06865.
L-Homocysteine <=> L-Methionine. S-Methyl-L-methionine + L-Homocysteine <=> 2 L-Methionine (R11063, EC 2.1.1.10). Catalysed by homocysteine S-methyltransferase: mmuM (AN935_01230).
D-Glycerate <=> 2-Phospho-D-glycerate. D-Glycerate + ATP <=> 2-Phospho-D-glycerate + ADP (R08572, EC 2.7.1.165). Catalysed by glycerate 2-kinase: AN935_20375.
2-Phospho-D-glycerate <=> Phosphoenolpyruvate. 2-Phospho-D-glycerate <=> Phosphoenolpyruvate + H2O (R00658, EC 4.2.1.11). Catalysed by enolase 1/2/3: eno (AN935_17055).
2-Phospho-D-glycerate <=> 3-Phospho-D-glycerate (R01518, EC 5.4.2.12). Catalysed by 2,3-bisphosphoglycerate-independent phosphoglycerate mutase: AN935_17060.
Ammonia <=> L-Glutamine. L-Glutamine + H2O <=> L-Glutamate + Ammonia (R00256, EC 3.5.1.2, 6.3.5.5). Catalysed by glutaminase: AN935_01245, AN935_07745; carbamoyl-phosphate synthase large subunit: AN935_05835, AN935_08110; carbamoyl-phosphate synthase small subunit: AN935_05830, AN935_08105; phosphoribosylformylglycinamidine synthase subunit PurQ / glutaminase: AN935_03320.
L-Proline <=> (S)-1-Pyrroline-5-carboxylate. L-Proline + NAD+ <=> (S)-1-Pyrroline-5-carboxylate + NADH + H+ (R01248, EC 1.5.1.2). Catalysed by pyrroline-5-carboxylate reductase: AN935_06720, AN935_09640, AN935_11740.
L-Proline <=> (S)-1-Pyrroline-5-carboxylate. L-Proline + NADP+ <=> (S)-1-Pyrroline-5-carboxylate + NADPH + H+ (R01251, EC 1.5.1.2). Catalysed by pyrroline-5-carboxylate reductase: AN935_06720, AN935_09640, AN935_11740.
L-Proline <=> (S)-1-Pyrroline-5-carboxylate. L-Proline + Quinone <=> (S)-1-Pyrroline-5-carboxylate + Hydroquinone (R01253, EC 1.5.5.2). Catalysed by proline dehydrogenase: AN935_01645, AN935_16510.
ATP + Glycerol <=> ADP + sn-Glycerol 3-phosphate (R00847, EC 2.7.1.30). Catalysed by glycerol kinase: glpK (AN935_04860).
Links D-Glyceraldehyde and D-Glycerate. D-Glyceraldehyde + NAD+ + H2O <=> D-Glycerate + NADH + H+ (R01752, EC 1.2.1.3). Catalysed by aldehyde dehydrogenase (NAD+): AN935_10235, AN935_19215, AN935_19665, AN935_20295.
Links Triacylglycerol and 1,2-Diacyl-sn-glycerol. Triacylglycerol + H2O <=> 1,2-Diacyl-sn-glycerol + Fatty acid (R02250, EC 3.1.1.3). Catalysed by triacylglycerol lipase: AN935_01390, AN935_04335.
CDP-diacylglycerol <=> Phosphatidylserine. CDP-diacylglycerol + L-Serine <=> CMP + Phosphatidylserine (R01800, EC 2.7.8.8). Catalysed by CDP-diacylglycerol---serine O-phosphatidyltransferase: AN935_01160.
Phosphatidylserine <=> Phosphatidylethanolamine. Phosphatidylserine <=> Phosphatidylethanolamine + CO2 (R02055, EC 4.1.1.65). Catalysed by phosphatidylserine decarboxylase: AN935_01170.
Phosphatidate <=> CDP-diacylglycerol. CTP + Phosphatidate <=> Diphosphate + CDP-diacylglycerol (R01799, EC 2.7.7.41). Catalysed by phosphatidate cytidylyltransferase: AN935_08625.
Phosphatidate <=> 1-Acyl-sn-glycerol 3-phosphate. Phosphatidate + CoA <=> 1-Acyl-sn-glycerol 3-phosphate + Acyl-CoA (R02241, EC 2.3.1.51). Catalysed by 1-acyl-sn-glycerol-3-phosphate acyltransferase: AN935_04985.
